# Cardiolipin Biosynthesis CL(14:0/18:2(9Z,12Z)/20:3(5Z,8Z,11Z)/20:4(8Z,11Z,14Z,17Z)) (SMP0083223, PW084241)

Organism: Caenorhabditis elegans
Category: Metabolite Pathway / Metabolic

## Description
Cardiolipin (CL) is an important component of the inner mitochondrial membrane where it constitutes about 20% of the total lipid composition. It is essential for the optimal function of numerous enzymes that are involved in mitochondrial energy metabolism (Wikipedia). Cardiolipin biosynthesis occurs mainly in the mitochondria, but there also exists an alternative synthesis route for CDP-diacylglycerol that takes place in the endoplasmic reticulum. This second route may supplement this pathway. All membrane-localized enzymes are coloured dark green in the image. First, dihydroxyacetone phosphate (or glycerone phosphate) from glycolysis is used by the cytosolic enzyme glycerol-3-phosphate dehydrogenase [NAD(+)] to synthesize sn-glycerol 3-phosphate. Second, the mitochondrial outer membrane enzyme glycerol-3-phosphate acyltransferase esterifies an acyl-group to the sn-1 position of sn-glycerol 3-phosphate to form 1-acyl-sn-glycerol 3-phosphate (lysophosphatidic acid or LPA). Third, the enzyme 1-acyl-sn-glycerol-3-phosphate acyltransferase converts LPA into phosphatidic acid (PA or 1,2-diacyl-sn-glycerol 3-phosphate) by esterifying an acyl-group to the sn-2 position of the glycerol backbone. PA is then transferred to the inner mitochondrial membrane to continue cardiolipin synthesis. Fourth, magnesium-dependent phosphatidate cytidylyltransferase catalyzes the conversion of PA into CDP-diacylglycerol. Fifth, CDP-diacylglycerol--glycerol-3-phosphate 3-phosphatidyltransferase synthesizes phosphatidylglycerophosphate (PGP). Sixth, phosphatidylglycerophosphatase and protein-tyrosine phosphatase dephosphorylates PGP to form phosphatidylglycerol (PG). Last, cardiolipin synthase catalyzes the synthesis of cardiolipin by transferring a phosphatidyl group from a second CDP-diacylglycerol to PG.

## Proteins
Probable glycerol-3-phosphate dehydrogenase 2 (gpdh-2, P34517); Probable cardiolipin synthase (CMP-forming) (crls-1, O01916); Uncharacterized protein (F13D11.3, Q19388); CDP-diacylglycerol--glycerol-3-phosphate 3-phosphatidyltransferase (pgs-1, Q9BL79); Phosphatidate cytidylyltransferase (cdgs-1, P53439); Putative 1-acyl-sn-glycerol-3-phosphate acyltransferase acl-1 (acl-1, Q93841); Probable glycerol-3-phosphate acyltransferase, mitochondrial (acl-6, Q22949)

## Metabolites
CDP-DG(14:0/18:2(9Z,12Z)); CDP-DG(20:3(5Z,8Z,11Z)/20:4(8Z,11Z,14Z,17Z)); CL(14:0/18:2(9Z,12Z)/20:3(5Z,8Z,11Z)/20:4(8Z,11Z,14Z,17Z)); Coenzyme A; Cytidine monophosphate; Cytidine triphosphate; Dihydroxyacetone phosphate; Glycerol 3-phosphate; Hydrogen Ion; LPA(14:0/0:0); Linoleoyl-CoA; NAD; NADH; PA(14:0/18:2(9Z,12Z)); PG(14:0/18:2(9Z,12Z)); PGP(14:0/18:2(9Z,12Z)); Phosphate; Pyrophosphate; Tetradecanoyl-CoA; Water

## Reactions
1. NADH + Dihydroxyacetone phosphate + Hydrogen Ion => NAD + Glycerol 3-phosphate; catalysed by Glycerol-3-phosphate dehydrogenase [NAD(+)], cytoplasmic (gpdh-2)
2. Tetradecanoyl-CoA + Glycerol 3-phosphate => Coenzyme A + LPA(14:0/0:0); catalysed by Probable glycerol-3-phosphate acyltransferase, mitochondrial (acl-6)
3. Linoleoyl-CoA + LPA(14:0/0:0) => Coenzyme A + PA(14:0/18:2(9Z,12Z)); catalysed by Putative 1-acyl-sn-glycerol-3-phosphate acyltransferase acl-1 (acl-1)
4. Transport: PA(14:0/18:2(9Z,12Z)) [Mitochondrial Outer Membrane] => PA(14:0/18:2(9Z,12Z)) [Mitochondrial Inner Membrane]
5. Cytidine triphosphate + PA(14:0/18:2(9Z,12Z)) => CDP-DG(14:0/18:2(9Z,12Z)) + Pyrophosphate; catalysed by Phosphatidate cytidylyltransferase (cdgs-1); EC 2.7.7.41
6. CDP-DG(14:0/18:2(9Z,12Z)) + Glycerol 3-phosphate => PGP(14:0/18:2(9Z,12Z)) + Cytidine monophosphate; catalysed by CDP-diacylglycerol--glycerol-3-phosphate 3-phosphatidyltransferase (pgs-1); EC 2.7.8.5
7. PGP(14:0/18:2(9Z,12Z)) + Water => PG(14:0/18:2(9Z,12Z)) + Phosphate; catalysed by Uncharacterized protein (F13D11.3)
8. CDP-DG(20:3(5Z,8Z,11Z)/20:4(8Z,11Z,14Z,17Z)) + PG(14:0/18:2(9Z,12Z)) => Cytidine monophosphate + CL(14:0/18:2(9Z,12Z)/20:3(5Z,8Z,11Z)/20:4(8Z,11Z,14Z,17Z)); catalysed by Probable cardiolipin synthase (CMP-forming) (crls-1)

## Linked pathways
Glycolysis via Dihydroxyacetone phosphate

## References
PMID 22409430, PMID 28978773, PMID 26121959, PMID 7906398, PMID 9851916, PMID 24449268